CoA synthesis in Acinetobacter baumannii AB307 0294
Subsystem of AGORA2 Acinetobacter baumannii AB307 0294, a genome-scale metabolic model of Acinetobacter baumannii AB307 0294, version 2.01. It holds 11 reactions and 8 genes.

- apoprotein + CoA -> acyl carrier protein + H+ + adenosine 3,5-bismonophosphate(4-) in the cytosol. acyl-carrier protein synthase (EC 2.7.8.7), no gene assigned. MetaNetX MNXR81542.
- 3-methyl-2-oxobutanoate + H2O + 5,10-Methylenetetrahydrofolate -> 2-Dehydropantoate + 5,6,7,8-Tetrahydrofolate in the cytosol. 3-methyl-2-oxobutanoate hydroxymethyltransferase (EC 2.1.2.11), encoded by 557600.4.2874.peg. MetaNetX MNXR3626.
- 2-Dehydropantoate + H+ + NADPH <-> NADP+ + (R)-Pantoate in the cytosol. 2 dehydropantoate 2 reductase (EC 1.1.1.169), encoded by ABBFA_RS14940. MetaNetX MNXR1788.
- beta-alanine + ATP + (R)-Pantoate -> AMP + H+ + (R)-Pantothenate + Diphosphate in the cytosol. pantothenate synthase (EC 6.3.2.1), encoded by 557600.4.2873.peg. MetaNetX MNXR4088.
- ATP + (R)-Pantothenate -> D-4-Phosphopantothenate + ADP + H+ in the cytosol. Pantothenate Kinase (EC 2.7.1.33), encoded by 557600.4.2725_9.peg. Rhea 16376; KEGG R03018; MetaNetX MNXR103050.
- D-4-Phosphopantothenate + ATP + L-cysteine -> N-((R)-4-Phosphopantothenoyl)-L-cysteine + AMP + H+ + Diphosphate in the cytosol. Phosphopantothenate-Cysteine Ligase (EC 6.3.2.-, 6.3.2.5), encoded by ABBFA_RS02780. Rhea 25159; KEGG R04230; MetaNetX MNXR103120.
- N-((R)-4-Phosphopantothenoyl)-L-cysteine + H+ -> CO2 + Pantetheine 4-phosphate in the cytosol. Phosphopantothenoylcysteine Decarboxylase (EC 4.1.1.36), encoded by 557600.4.522.peg. Rhea 16796; KEGG R03269; MetaNetX MNXR103098.
- ATP + H+ + Pantetheine 4-phosphate -> Dephospho-CoA + Diphosphate in the cytosol. Phosphopantetheine Adenylyltransferase (Ec 2.7.7.3), encoded by 557600.4.2678_15.peg. MetaNetX MNXR4514.
- ATP + Dephospho-CoA -> ADP + CoA + H+ in the cytosol. Dephospho Coenzyme A Kinase (EC 2.7.1.24), encoded by 557600.4.3100_12.peg. Rhea 18248; KEGG R00130; MetaNetX MNXR97762.
- ATP + pantetheine <-> ADP + H+ + Pantetheine 4-phosphate in the cytosol. ATP:Pantothenate 4-Phosphotransferase (EC 2.7.1.33), encoded by 557600.4.2725_9.peg. MetaNetX MNXR5843.
- D-4-Phosphopantothenate + CTP + L-cysteine -> N-((R)-4-Phosphopantothenoyl)-L-cysteine + CMP + H+ + Diphosphate in the cytosol. (R)-4-Phosphopantothenate:L-Cysteine Ligase Ec:6.3.2.5, encoded by 557600.4.522.peg. MetaNetX MNXR4400.

Genes: 557600.4.3100_12.peg, ABBFA_RS14940, 557600.4.2874.peg, 557600.4.2873.peg, 557600.4.2725_9.peg, 557600.4.522.peg, ABBFA_RS02780, 557600.4.2678_15.peg